Starch and sucrose metabolism in Coprobacillus cateniformis (metagenomic species pangenome msp_0132)
Subsystem of Gut microbiome atlas model msp_0132, a genome-scale metabolic model of Coprobacillus cateniformis (metagenomic species pangenome msp_0132). It holds 19 reactions.
The model file names no subsystems; reactions are grouped by the subsystem or pathway that their identifiers have in BiGG, VMH, KEGG or MetaCyc, so a group may be only a fragment of its pathway.

1. beta-D-Glucoside glucohydrolase (rxn00020), EC 3.2.1.21
   H2O + CELB → 2 beta-D-Glucose  (cytosol)

2. 1,4-beta-D-Glucan glucohydrolase (rxn00222), EC 3.2.1.74, 3.2.1.21
   H2O + CELB → 2 D-Glucose  (cytosol)

3. Amylomaltase (maltotriose) (rxn08126), EC 2.4.1.25
   Maltose + Amylotriose ⇌ D-Glucose + Maltotetraose  (cytosol)

4. Amylomaltase (maltotetraose) (rxn08127), EC 2.4.1.25
   Maltose + Maltotetraose ⇌ D-Glucose + Maltopentaose  (cytosol)

5. Amylomaltase (maltopentaose) (rxn08128), EC 2.4.1.25
   Maltose + Maltopentaose ⇌ D-Glucose + Maltohexaose  (cytosol)

6. Sucrose:orthophosphate alpha-D-glucosyltransferase (rxn00577), EC 2.4.1.7
   Phosphate + H+ + Sucrose ⇌ D-Fructose + Glucose-1-phosphate  (cytosol)

7. ATP:alpha-D-glucose-1-phosphate adenyltransferase (rxn00695), EC 2.7.7.27
   ATP + Glucose-1-phosphate ⇌ PPi + ADPglucose  (cytosol)

8. 1,4-alpha-D-Glucan:orthophosphate alpha-D-glucosyltransferase (rxn06096), EC 2.4.1.1
   Phosphate + H+ + Starch ⇌ Glucose-1-phosphate + Amylose  (cytosol)

9. UDPglucuronate 4-epimerase (rxn01008), EC 5.1.3.6
   UDPglucuronate ⇌ UDPgalacturonate  (cytosol)

10. beta-D-Glucose 1-phosphate 1,6-phosphomutase (rxn01967), EC 5.4.2.6
   beta-D-Glucose 1-phosphate ⇌ beta-D-Glucose 6-phosphate  (cytosol)

11. Protein-N(pai)-phosphohistidine:sugar N(pai)-phosphotransferase (rxn05899), EC 2.7.1.69
   H+ + Sucrose + Protein N-pros-phosphohistidine → 6-Phosphosucrose + Protein histidine  (cytosol)

12. Sucrose 6-phosphate fructohydrolase (rxn02760), EC 3.2.1.26
   H2O + 6-Phosphosucrose → D-glucose-6-phosphate + D-Fructose  (cytosol)

13. D-Glucoside glucohydrolase (rxn06403), EC 3.2.1.21
   H2O + D-Glucoside → D-Glucose + ROH  (cytosol)

14. rxn11965, EC 2.7.1.69
   H+ + TRHL + Protein N-pros-phosphohistidine → Trehalose 6-phosphate + Protein histidine  (cytosol)

15. alpha,alpha-Trehalose-6-phosphate phosphoglucohydrolase (rxn00606), EC 3.2.1.122, 3.2.1.93
   H2O + Trehalose 6-phosphate → D-Glucose + D-glucose-6-phosphate  (cytosol)

16. 1,4-alpha-D-Glucan maltohydrolase (rxn06097), EC 3.2.1.2
   Starch → 4 D-Glucose + Maltose  (cytosol)

17. alpha-D-Glucoside glucohydrolase (rxn00022), EC 3.2.1.20
   H2O + Maltose → 2 D-Glucose  (cytosol)

18. Protein-N(pai)-phosphohistidine:sugar N(pai)-phosphotransferase (rxn06592), EC 2.7.1.69
   H+ + Maltose + Protein N-pros-phosphohistidine → maltose-6-phosphate + Protein histidine  (cytosol)

19. Maltose-6'-phosphate 6-phosphoglucohydrolase (rxn00607), EC 3.2.1.122
   H2O + maltose-6-phosphate → D-Glucose + D-glucose-6-phosphate  (cytosol)